blankName (JBiaggi/GECKO): Pyruvate metabolism
Organism: Yarrowia lipolytica CLIB122
20 reactions and 15 genes.

1. hydroxyacylglutathione hydrolase
   H2O [mitochondrion] + (R)-S-lactoylglutathione [mitochondrion] + 0.0132479 prot_Q6CA02 [cytoplasm] → H+_p+1 [mitochondrion] + (R)-lactate [mitochondrion] + glutathione [mitochondrion]
   Genes: YALI0D06974g

2. (R)-lactate:ferricytochrome-c 2-oxidoreductase
   2 ferricytochrome c [mitochondrion] + (R)-lactate [mitochondrion] + 0.279788 prot_Q6C773 [cytoplasm] + 0.0536421 prot_Q6C9Q0 [cytoplasm] → 2 ferrocytochrome c [mitochondrion] + pyruvate [mitochondrion]
   Genes: YALI0E03212g and YALI0D09273g

3. malic enzyme (NADP)
   NAD [mitochondrion] + (S)-malate [mitochondrion] + 0.143144 prot_Q6C5F0 [cytoplasm] → NADH [mitochondrion] + CO2 [mitochondrion] + pyruvate [mitochondrion]
   Genes: YALI0E18634g

4. acetyl-CoA C-acetyltransferase
   2 acetyl-CoA + 0.907568 prot_Q6CFB6 → acetoacetyl-CoA + CoA  (cytoplasm)
   Genes: YALI0B08536g

5. acetyl-CoA C-acetyltransferase (reversible)
   acetoacetyl-CoA + CoA + 2.24761e-06 prot_Q6CFB6 → 2 acetyl-CoA  (cytoplasm)
   Genes: YALI0B08536g

6. acetyl-CoA C-acetyltransferase
   2 acetyl-CoA [mitochondrion] + 4.09805 prot_Q6L8K7 [cytoplasm] → acetoacetyl-CoA [mitochondrion] + CoA [mitochondrion]
   Genes: YALI0E11099g

7. acetyl-CoA C-acetyltransferase (reversible)
   acetoacetyl-CoA [mitochondrion] + CoA [mitochondrion] + 2.29761e-06 prot_Q6L8K7 [cytoplasm] → 2 acetyl-CoA [mitochondrion]
   Genes: YALI0E11099g

8. acetyl-CoA hydrolase
   H2O [mitochondrion] + acetyl-CoA [mitochondrion] + 2.22111 prot_Q6C3Z9 [cytoplasm] → acetate [mitochondrion] + H+_p+1 [mitochondrion] + CoA [mitochondrion]
   Genes: YALI0E30965g

9. (R)-lactate:ferricytochrome-c 2-oxidoreductase
   (R)-lactate [cytoplasm] + 2 ferricytochrome c [mitochondrion] + 0.279788 prot_Q6C773 [cytoplasm] + 0.0536421 prot_Q6C9Q0 [cytoplasm] → 2 ferrocytochrome c [mitochondrion] + pyruvate [cytoplasm]
   Genes: YALI0D09273g and YALI0E03212g

10. pyruvate decarboxylase
   H+_p+1 + pyruvate + 0.0841787 prot_Q6C9L5 → acetaldehyde + CO2  (cytoplasm)
   Genes: YALI0D10131g

11. (R)-lactate:ferricytochrome-c 2-oxidoreductase
   (R)-lactate [cytoplasm] + 2 ferricytochrome c [mitochondrion] + 3.59864 prot_Q6CCU5 [cytoplasm] → 2 ferrocytochrome c [mitochondrion] + pyruvate [cytoplasm]
   Genes: YALI0C06446g

12. (S)-lactate:ferricytochrome-c 2-oxidoreductase
   2 ferricytochrome c [mitochondrion] + (S)-lactate [cytoplasm] + 0.279788 prot_Q6C773 [cytoplasm] + 0.0536421 prot_Q6C9Q0 [cytoplasm] → 2 ferrocytochrome c [mitochondrion] + pyruvate [cytoplasm]
   Genes: YALI0E03212g and YALI0D09273g

13. hydroxyacylglutathione hydrolase
   H2O + (R)-S-lactoylglutathione + 0.0132479 prot_Q6CA02 → (R)-lactate + H+_p+1 + glutathione  (cytoplasm)
   Genes: YALI0D06974g

14. L-lactaldehyde:NADP+ 1-oxidoreductase
   H+_p+1 + methylglyoxal + NADPH + 0.247413 prot_Q6C9X2 → NADP(+) + (S)-lactaldehyde  (cytoplasm)
   Genes: YALI0D07634g

15. lactaldehyde dehydrogenase
   NAD + H2O + (S)-lactaldehyde + 0.844042 prot_standard → 2 H+_p+1 + NADH + (S)-lactate  (cytoplasm)

16. L-lactaldehyde:NADP+ 1-oxidoreductase
   H+_p+1 + methylglyoxal + NADPH + 1.19149 prot_Q6C9Z8 → NADP(+) + (S)-lactaldehyde  (cytoplasm)
   Genes: YALI0D07062g

17. L-lactaldehyde:NADP+ 1-oxidoreductase
   H+_p+1 + methylglyoxal + NADPH + 1.75037 prot_Q6C9C1 → NADP(+) + (S)-lactaldehyde  (cytoplasm)
   Genes: YALI0D12386g

18. L-lactaldehyde:NADP+ 1-oxidoreductase
   H+_p+1 + methylglyoxal + NADPH + 2.87352 prot_Q6C2C1 → NADP(+) + (S)-lactaldehyde  (cytoplasm)
   Genes: YALI0F09097g

19. L-lactaldehyde:NADP+ 1-oxidoreductase
   H+_p+1 + methylglyoxal + NADPH + 2.81941 prot_Q6C0G5 → NADP(+) + (S)-lactaldehyde  (cytoplasm)
   Genes: YALI0F24937g

20. lactoylglutathione lyase
   methylglyoxal + glutathione + 0.00565888 prot_Q6C4S7 → (R)-S-lactoylglutathione  (cytoplasm)
   Genes: YALI0E24057g

Genes: YALI0B08536g, YALI0E11099g, YALI0E30965g, YALI0D09273g, YALI0E03212g, YALI0C06446g, YALI0D06974g, YALI0D07634g, YALI0D07062g, YALI0D12386g, YALI0F09097g, YALI0F24937g, YALI0E24057g, YALI0E18634g, YALI0D10131g